NP_bin_25_pep (JianfengLiu1/Biohydrogen_GEMs_iMeta): Amino Acid Metabolism
Organism: an organism or community that the file does not name
29 reactions and 3 genes.
The model file names no subsystems; reactions are grouped by the subsystem or pathway that their identifiers have in BiGG, VMH, KEGG or MetaCyc, so a group may be only a fragment of its pathway.

- 2-Oxoglutarate + N6 Acetyl LL 2 6 diaminoheptanedioate + H+ ⇌ N Acetyl L 2 amino 6 oxopimelate + L-Glutamate in the cytosol. Acetyldiaminopimelate transaminase, no gene assigned.
- Ala L glu L + H2O ⇌ L-Alanine + L-Glutamate in the cytosol. Aminopeptidase, encoded by NP_bin_25_GM001845.
- Ala-Gln + H2O ⇌ L-Alanine + L-Glutamine in the cytosol. Aminopeptidase, encoded by NP_bin_25_GM001845.
- Ala L asp L + H2O ⇌ L-Alanine + L-Aspartate in the cytosol. Aminopeptidase, encoded by NP_bin_25_GM001845.
- H2O + H+ + Met L ala L C8H16N2O3S ⇌ L-Alanine + L-Methionine in the cytosol. Aminopeptidase, encoded by NP_bin_25_GM001845.
- Ala-L-Thr-L + H2O ⇌ L-Alanine + L-Threonine in the cytosol. Aminopeptidase, encoded by NP_bin_25_GM001845.
- L-alanylglycine + H2O ⇌ L-Alanine + Glycine in the cytosol. Aminopeptidase, encoded by NP_bin_25_GM001845.
- Ala-Leu + H2O ⇌ L-Alanine + L-Leucine in the cytosol. Aminopeptidase, encoded by NP_bin_25_GM001845.
- Ala-His + H2O ⇌ L-Alanine + L-Histidine in the cytosol. Aminopeptidase, encoded by NP_bin_25_GM001845.
- Gly-Leu + H2O ⇌ Glycine + L-Leucine + H+ in the cytosol. Gly-Leu aminopeptidase, encoded by NP_bin_25_GM001845.
- Gly asn L + H2O ⇌ L-Asparagine + Glycine in the cytosol. Aminopeptidase, encoded by NP_bin_25_GM001845.
- Gly asp L + H2O ⇌ L-Aspartate + Glycine in the cytosol. Aminopeptidase, encoded by NP_bin_25_GM001845.
- L-Arogenate + Oxaloacetate ⇌ L-Aspartate + Prephenate + H+ in the cytosol. L-Aspartate 2-oxoglutarate aminotransferase, no gene assigned.
- Gly-Gln + H2O ⇌ L-Glutamine + Glycine in the cytosol. Aminopeptidase, encoded by NP_bin_25_GM001845.
- Gly glu L + H2O ⇌ L-Glutamate + Glycine in the cytosol. Aminopeptidase, encoded by NP_bin_25_GM001845.
- N2-Acetyl-L-ornithine + L-Glutamate ⇌ N-Acetyl-L-glutamate + Ornithine in the cytosol. Ornithine transacetylase (EC 2.3.1.35), no gene assigned.
- Gly-Met + H2O ⇌ Glycine + L-Methionine in the cytosol. Aminopeptidase, encoded by NP_bin_25_GM001845.
- Gly-Cys + H2O ⇌ L-Cysteine + Glycine + H+ in the cytosol. Gly-Cys aminopeptidase, encoded by NP_bin_25_GM001845.
- Gly-Phe + H2O ⇌ Glycine + L-Phenylalanine + H+ in the cytosol. Gly-Phe aminopeptidase, encoded by NP_bin_25_GM001845.
- Gly-Tyr + H2O ⇌ Glycine + L-Tyrosine + H+ in the cytosol. Gly-Try aminopeptidase, encoded by NP_bin_25_GM001845.
- H2O + L-Threonine O-3-phosphate ⇌ Phosphate + L-Threonine in the cytosol. Phospho-threonine phosphatase, encoded by NP_bin_25_GM001078.
- Gly pro L C7H12N2O3 + H2O → Glycine + H+ + L-Proline in the cytosol. Aminopeptidase, encoded by NP_bin_25_GM001845.
- H2O + Proline-histidine-glutamine tripeptide → L-Glutamate + L-Histidine + L-Proline in the cytosol. Aminopeptidase, encoded by NP_bin_25_GM001845.
- H2O + Lysine-glutamine-glycine tripeptide → L-Glutamate + Glycine + L-Lysine in the cytosol. Aminopeptidase, encoded by NP_bin_25_GM001845.
- Glycine-glycine-glutamine tripeptide + H2O → L-Glutamine + 2 Glycine in the cytosol. Aminopeptidase, encoded by NP_bin_25_GM001845.
- H2O + Serine-glutamine-glycine tripeptide → L-Glutamate + Glycine + L-Serine in the cytosol. Aminopeptidase, encoded by NP_bin_25_GM001845.
- LL-2,6-Diaminoheptanedioate + 2-Oxoglutarate → L-Glutamate + H2O + H+ + 2,3,4,5-Tetrahydrodipicolinate in the cytosol. LL-diaminopimelate aminotransferase (EC 2.6.1.83), encoded by NP_bin_25_GM000139.
- S-Adenosyl-L-homocysteine + H+ + 5 Methyltetrahydropteroyltri L glutamate C25H36N8O12 ⇌ S-Adenosyl-L-methionine + Tetrahydropteroyltri L glutamate C24H34N8O12 in the cytosol. 5-methyltetrahydropteroyltriglutamate methyltransferase, no gene assigned.
- ATP + Shikimate → ADP + Shikimate 5-phosphate + H+ in the cytosol. Shikimate kinase, no gene assigned.